Lactobacillus crispatus strain UMNLC12 (Tjmoutinho/Lactobacillus): Arginine and proline metabolism
Organism: Lactobacillus crispatus
11 reactions and 10 genes.
The model file names no subsystems; reactions are grouped by the subsystem or pathway that their identifiers have in BiGG, VMH, KEGG or MetaCyc, so a group may be only a fragment of its pathway.

- H2O + H+ + Creatinine <=> NH3 + N-Methylhydantoin in the cytosol. Creatinine iminohydrolase (EC 3.5.4.1, 3.5.4.21), encoded by 47770__SBML_DOTNSBML_DOT__peg_._1440.
- NH3 + 2,5-Dioxopentanoate => H2O + H+ + 1-Pyrroline-4-hydroxy-2-carboxylate in the cytosol. 1-Pyrroline-4-hydroxy-2-carboxylate aminohydrolase (decyclizing) (EC 3.5.4.22), encoded by 47770__SBML_DOTNSBML_DOT__peg_._1438.
- L-Glutamate5-semialdehyde => H2O + H+ + 1-Pyrroline-5-carboxylate in the cytosol. L-glutamate 5-semialdehyde dehydratase (spontaneous), no gene assigned.
- H2O + NADP + gamma-glutamyl-gamma-butyraldehyde => NADPH + 2 H+ + gamma-Glutamyl-GABA in the cytosol. gamma-glutamyl-gamma aminobutyric acid dehydrogenase (EC 1.2.1.-), encoded by 47770__SBML_DOTNSBML_DOT__peg_._1316.
- H2O + L-Arginine => NH3 + Citrulline in the cytosol. L-Arginine iminohydrolase (EC 3.5.3.6), encoded by 47770__SBML_DOTNSBML_DOT__peg_._1582 or 47770__SBML_DOTNSBML_DOT__peg_._1582.
- H2O + N-Acetylornithine <=> Acetate + Ornithine in the cytosol. N2-Acetyl-L-ornithine amidohydrolase (EC 3.5.1.14, 3.5.1.16), encoded by 47770__SBML_DOTNSBML_DOT__peg_._1742.
- Ornithine + H+ => CO2 + Putrescine in the cytosol. L-ornithine carboxy-lyase (putrescine-forming) (EC 4.1.1.17), encoded by (47770__SBML_DOTNSBML_DOT__peg_._1358 or 47770__SBML_DOTNSBML_DOT__peg_._514) or 47770__SBML_DOTNSBML_DOT__peg_._1310.
- Ornithine + Carbamoylphosphate => Phosphate + H+ + Citrulline in the cytosol. Carbamoyl-phosphate:L-ornithine carbamoyltransferase (EC 2.1.3.3), encoded by 47770__SBML_DOTNSBML_DOT__peg_._1579 or 47770__SBML_DOTNSBML_DOT__peg_._1581.
- H2O + NAD + 4-Aminobutanal => NADH + 2 H+ + GABA in the cytosol. 4-aminobutanal:NAD+ 1-oxidoreductase (EC 1.2.1.-, 1.2.1.19, 1.2.1.3), encoded by 47770__SBML_DOTNSBML_DOT__peg_._1316.
- H2O + NAD + gamma-glutamyl-gamma-butyraldehyde => NADH + 2 H+ + gamma-Glutamyl-GABA in the cytosol. rxn05126 (EC 1.2.1.-), encoded by 47770__SBML_DOTNSBML_DOT__peg_._1316.
- 2 H2O + 2 H+ + N2-Succinyl-L-arginine => CO2 + 2 NH3 + N2-Succinyl-L-ornithine in the cytosol. N2-succinyl-L-arginine iminohydrolase (decarboxylating) (EC 2.6.1.69, 3.5.3.23), encoded by 47770__SBML_DOTNSBML_DOT__peg_._1582.